SRR9220400.asm1 (Gibbons-Lab/2021_microbiome_course_data): Exchange and demand reactions
Organism: an organism or community that the file does not name
445 reactions.

Boundary reactions, cytosol, leaves the system: 2-Octaprenyl-6-hydroxyphenol; P-Cresol; Aminoacetaldehyde; Heme O C49H56FeN4O5; Lipoate (protein bound); Siroheme; 4-Hydroxy-benzyl alcohol.

Boundary reactions, extracellular space, both ways: (R)-Propane-1,2-diol; (S)-Propane-1,2-diol; 1,4-alpha-D-glucan; 1,5-Diaminopentane; 2',3'-Cyclic AMP; 2',3'-Cyclic CMP; 2',3'-Cyclic GMP; 2',3'-Cyclic UMP; 2,3-diaminopropionate; 2,5-diketo-D-gluconate; Meso-2,6-Diaminoheptanedioate; 2-Aminoethylphosphonate; 2-Dehydro-3-deoxy-D-gluconate; 2 Hydroxymethyl phenol; N 2 methyl 3 5 dinitrophenyl 4 methyl 3 5 dinitroaniline; D-Glycerate 2-phosphate; 3,4-Dihydroxyphenylacetaldehyde; N N bis 3 5 dinitrotolyl amine; 3 AMP; 3 CMP; Guanosine 3 phosphate; 3 Hydroxy 4 acetylthiobutanoic acid; 3-hydroxycinnamic acid; 3 Hydroxyphenylacetic acid C8H8O3; 3-(3-hydroxy-phenyl)propionate; 3-Methylbutanoic acid; 3-Oxoadipate; 3-Phospho-D-glycerate; 3 UMP; 4-Aminobutanoate; 4-aminobenzoyl-glutamate; 4-Amino-5-hydroxymethyl-2-methylpyrimidine; 4 Hydroxyphenylacetic acid C8H8O3; 4-Hydroxyphenylacetaldehyde; 4-Hydroxyphenylacetate; 4-Hydroxy-L-threonine; 5-Dehydro-D-gluconate; 5'-deoxyribose; 5-Methylthio-5-deoxy-D-ribulose 1-phosphate; 5-Methylthio-D-ribose; 6 Aminopenicillanic acid; 6 acetylthiohexanoic acid; L-alanine-D-glutamate-meso-2,6-diaminoheptanedioate-D-alanine; L-alanine-D-glutamate-meso-2,6-diaminoheptanedioate; L-alanine-D-glutamate; L-alanine-L-glutamate; Acetate; Acetoacetate; Acetaldehyde; N-Acetyl-D-galactosamine 1-phosphate; N-Acetyl-D-galactosamine; N-Acetyl-D-glucosamine 1-phosphate; N-Acetyl-D-glucosamine; N-Acetyl-D-mannosamine; N-Acetylmuramate; N-Acetylneuraminate; Cis-Aconitate; O-Acetyl-L-serine; R Acetoin; Adenine; Adenosine; Agmatine; Aminoimidazole-riboside; 2-Oxoglutarate; Beta-Alanine; Ala L asp L; Ala L glu L; Ala-L-Thr-L; D-Alanine; L-Alanine; Ala-Gln; Ala-His; Ala-Leu; D-Alanyl-D-alanine; L-alanylglycine; L alaninylhistidine; L alaninylleucine; L alaninylthreonine; L alaninyltryptophan; D-Allose; Allantoin; AMP; N-Acetyl-D-glucosamine(anhydrous)N-Acetylmuramic acid; D Arabinose; L-Arabinose; Arbutin; L-Arginine; L-Ascorbate; L-Asparagine; Arsenite; Arsenate; L-Aspartate; Butyrate (n-C4:0); Butanesulfonate; Butanesulfonate; Benzoate; Calcium; L-Carnosine; Cellobiose; Cys Gly; Choline; N,N'-diacetylchitobiose; Citrate; Chloride; Carboxymycobactin T (R=8 carbon, final carbon is carboxyl group); CMP; CO2; Carbon monoxide; Co2+; Coprogen; Coprogen unloaded (no Fe(III)); Creatine cytosol; L-Carnitine; Cytosine; Crotonobetaine; Copper; Cu+; Hydrogen cyanide; Cyanate; D-Cysteine; L-Cysteine; Cytidine; Diacetylchitobiose; Deoxyadenosine; DAMP; Decanoate (n-C10:0); DCMP; Deoxycytidine; Dodecanoate (n-C12:0); DGMP; Deoxyguanosine; Dihydroxyacetone; DIMP C10H12N4O7P; Deoxyinosine; Dimethyl sulfide; Dimethyl sulfoxide; Dopamine; Deoxyribose; DTMP; DUMP; Deoxyuridine; 1-deoxy-D-xylulose; D-Xylonate; Enterochelin; Ethanolamine; Ethanesulfonate; Ethanesulfonate; Ethanol; D-Fructose 6-phosphate; Flavin adenine dinucleotide oxidized.

Boundary reactions, extracellular space, both ways: Formaldehyde; Fe2+; Iron (Fe3+); Fe(III)dicitrate; 2-3-dihydroxybenzoylserine trimer-Fe-III; Ferric 2,3-dihydroxybenzoylserine; Fe(III)hydroxamate; Fe(III)hydoxamate, unloaded; Ferrypyoverdine P putida KT2440 specific; Fe-enterobactin; Generic ferrioxamine-Fe-III; Ferroxamine minus Fe(3); FMN C17H19N4O9P; Folate; Formate; Formamide; D-Fructose; D-Fructuronate; L-Fucose; Fumarate; D-Glucose 1-phosphate; Sn-Glycero-3-phosphocholine; Sn-Glycero-3-phosphoethanolamine; Glycerophosphoglycerol; Sn-Glycero-3-phospho-1-inositol; Glycerophosphoserine; D-Glucose 6-phosphate; Alpha-D-Galactose 1-phosphate; Beta D-Galactose; D-Galactose; D Galactosamine C6H13NO5; D-Galactarate; D-Galactonate; L-Galactonate; D Galactarate; Galactitol; D-Galacturonate; D-Glucosamine 6-phosphate; D-Glucosamine; GDP; D-Glucose; Alpha D-glucose; D-Gluconate; D-Glucarate; D-Glucuronate 1-phosphate; D-Glucuronate; L-Glutamine; L-Glutamate; Beta-1,3/1,4-glucan (Barley, n=4, Glc beta1->3,4 Glc); Beta-1,3/1,4-glucan (Barley, n=6, Glc beta1->3,4 Glc); Gly asn L; Gly asp L; Gly-Cys; Glycine; Gly-Gln; Gly glu L; Gly-Leu; Gly-Met; Gly-Phe; Gly pro L C7H12N2O3; Gly-Tyr; D-Glyceraldehyde; Glycine betaine; Glycerol 2-phosphate; Glycerol 3-phosphate; (R)-Glycerate; Glycerol; Glycolate; L glycinylglutamine; L glycinylglutamate; Glycylglycine; Glycine-glycine-glutamine tripeptide; L Glycinylmethionine; Glycylphenylalanine; L glycinylserine; GMP; Guanosine; Oxidized glutathione; Reduced glutathione; GTP; Guanine; Hydrogen; Hydrogen peroxide; H2O; Hydrogen sulfide; H+; Bicarbonate; Hexadecanoate (n-C16:0); Hexadecenoate (n-C16:1); Hexanesulfonate; L-Histidine; L histidinylglycine; L histidinylhistidine; L-Homoserine; Heptanoate; Hydroquinone; Hexanoate (n-C6:0); Hypoxanthine; Isobutanol; Isocitrate; Indole 3 acetaldehyde; L-Idonate; L-Isoleucine; IMP; Indole 3 acetate; Indole; Myo-Inositol; Inosine; Isethionic acid; Iron bound extracellular staphyloferrin A; Iron bound extracellular staphyloferrin B; Isethionate; Potassium; D-Lactate; L-Lactate; Lactose; L-Leucine; Leucylleucine; Lipoate; Laminaribiose; Linoleic acid (all cis C18:2) n-6; L-Lysine; Lysine-glutamine-glycine tripeptide; L-Lyxose; M-Xylene; Alpha Methyl D glucoside; D-Malate; L-Malate; Maltose; Maltoheptaose; Maltohexaose; Maltopentaose; Maltotriose; Maltotetraose; D-Mannose 6-phosphate; D-Mannose; 2(alpha-D-Mannosyl)-D-glycerate; Beta Methylglucoside; Melibiose; Methanol; Met L ala L C8H16N2O3S; D-Methionine; L-Methionine; 1-O-methyl-Beta-D-glucuronate; L methionine R oxide; L Methionine S oxide; L-methionine-R-sulfoxide; L-Methionine Sulfoxide; Magnesium; Myo-Inositol hexakisphosphate.

Boundary reactions, extracellular space, both ways: S-Methyl-L-methionine; Manganese; D-Mannitol; Molybdate; Methanesulfonate; (2R,4S)-2-methyl-2,3,3,4-tetrahydroxytetrahydrofuran; Nitrous oxide; Nicotinate; Ammonium; NMN; Nitrite; Nitrate; Nitric oxide; Nonanoate; O2; Superoxide anion; Oxaloacetate; Octadecanoate (n-C18:0); Octadecenoate (n-C18:1); Octanoate (n-C8:0); D-Ornithine; L Ornithine; Ornithine; Orotate; P-methyltoluene; Phenylacetic acid; Phenylacetaldehyde; Phenylethyl alcohol; Phenethylamine; Penicillin G C16H18N2O4S; Pentanesulfonate; Phosphoenolpyruvate; L-Phenylalanine; 10 Phenyldecanoic acid; 7 Phenylheptanoic acid; 6 Phenylhexanoic acid; Protoheme; 9 Phenylnonanoic acid; 8 Phenyloctanoic acid; 5 phenylvaleric acid; Phosphate; (R)-Pantothenate; Propionate (n-C3:0); Propanal; Phosphonate; Diphosphate; Phenylpropanoate; Phosphonate; L-Proline; L-Prolinylglycine; Proline-histidine-glutamine tripeptide; O-Phospho-L-serine; Pseudouridine; Pentanoate; Putrescine; Petroselaidic acid; Pyridoxamine; Pyridoxal; Pyridoxine; Pyoverdine P putida specific; Pyruvate; Quinate; Alpha-D-Ribose 5-phosphate; Raffinose; D-Ribose; Riboflavin C17H20N4O6; L-Rhamnose; N Ribosylnicotinamide; Sulfur; Salmochelin-S4; Salmochelin-S4-Fe-III; Salicin; D-Sorbitol; Selenate; D-Serine; L-Serine; Serine-glutamine-glycine tripeptide; Siroheme; Shikimate; Selenite; Sulfite; Sulfate; Spermidine; Staphyloferrin A; Staphyloferrin B; Succinate; Sucrose; Sulfoacetate; Sulfoacetate; D-Tagatose; D-tartrate; L-tartrate; Taurine; Thiocyanate; Tetrathionate; Tagatose; Thiamin; L-Threonine; L-Threonine O-3-phosphate; Thymine; Thymidine; Trimethylamine; Trimethylamine N-oxide; 2 4 6 Trinitrotoluene; Toluene; Trehalose; L-Tryptophan; Thiosulfate; Tetradecanoate (n-C14:0); Tetradecenoate (n-C14:1); Trithionate; Tyramine; L-Tyrosine; Phosphotyrosine; UDP-N-acetyl-D-glucosamine; Undecaprenyl diphosphate; Undecaprenyl phosphate; UDP-N-acetyl-D-galactosamine; UDPglucose; UDPgalactose; UDP-D-glucuronate; UMP; Uracil; Urate; Urea; Uridine; Vaccenic acid; D Valine; L-Valine; Xanthine; Xanthosine 5'-phosphate; Xanthosine; Xylotriose; D-Xylose; Xylan (4 backbone units, 1 glcur side chain); Xylobiose; L-Xylulose; Zinc.